Peptidoglycan biosynthesis in Streptobacillus moniliformis DSM 12112
Subsystem of 519441.6 (emmamglass/PATHGENN), a genome-scale metabolic model of Streptobacillus moniliformis DSM 12112. It holds 6 reactions and 5 genes.
The model file names no subsystems; reactions are grouped by the subsystem or pathway that their identifiers have in BiGG, VMH, KEGG or MetaCyc, so a group may be only a fragment of its pathway.
The model names genes by KEGG entries, such as smf:Smon_0025. These are probably homologs, not this organism's own genes.

- UDP-N-acetylmuramoyl-L-alanyl-D-glutamyl-L-lysine + ATP + Ala-Ala <-> UDP-N-acetylmuramoyl-L-alanyl-D-glutamyl-L-lysyl-D-alanyl-D-alanine + ADP + Phosphate + H+ in the cytosol. Udp-N-Acetylmuramoyl-L-Alanyl-D-Glutamyl-L-Lysine:Alanyl-D-Alanine Ligase (Adp-Forming) (EC 6.3.2.10), encoded by smf:Smon_0025 or kim:G3T16_04170.
- Bactoprenyl diphosphate + H2O -> Undecaprenylphosphate + Phosphate + 2 H+ in the cytosol. Undecaprenyl-diphosphate phosphohydrolase (EC 3.6.1.27), encoded by smf:Smon_1407.
- UDPMurAc(oyl-L-Ala-D-gamma-Glu-L-Lys-D-Ala-D-Ala) + Undecaprenylphosphate <-> MurAc(oyl-L-Ala-D-gamma-Glu-L-Lys-D-Ala-D-Ala)-diphospho- undecaprenol + UMP in the cytosol. Udpmurac(Oyl-L-Ala-D-Gamma-Glu-L-Lys-D-Ala-D-Ala):Undecaprenyl-Phosphate Phospho-N-Acetylmuramoyl-Pentapeptide-Transferase (EC 2.7.8.13), encoded by smf:Smon_0026.
- Undecaprenylphosphate + UDP-N-acetylmuramoyl-L-alanyl-D-glutamyl-6-carboxy-L-lysyl-D-alanyl- D-alanine <-> UMP + Undecaprenyl-diphospho-N-acetylmuramoyl-L-alanyl-D-glutamyl-meso-2-6-diaminopimeloyl-D-alanyl-D-alanine in the cytosol. Udp-N-Acetylmuramoyl-L-Alanyl-Gamma-D-Glutamyl-Meso-2,6-Diaminopimeloyl-D-Alanyl-D-Alanine:Undecaprenyl-Phosphate Phospho-N-Acetylmuramoyl-Pentapeptide-Transferase (EC 2.7.8.13), encoded by smf:Smon_0026.
- Undecaprenyl-diphospho-N-acetylmuramoyl-L-alanyl-D-glutamyl-meso-2-6-diaminopimeloyl-D-alanyl-D-alanine + UDP-N-acetylglucosamine <-> Undecaprenyl-diphospho-N-acetylmuramoyl--N-acetylglucosamine-L-ala-D-glu-meso-2-6-diaminopimeloyl-D-ala-D-ala + UDP in the cytosol. Udp-N-Acetyl-D-Glucosamine:Undecaprenyl-Diphospho-N-Acetylmuramoyl-L-Alanyl-Gamma-D-Glutamyl-Meso-2,6-Diaminopimeloyl-D-Alanyl-D-Alanine 4-Beta-N-Acetylglucosaminlytransferase (EC 2.4.1.227), encoded by smf:Smon_0029.
- MurAc(oyl-L-Ala-D-gamma-Glu-L-Lys-D-Ala-D-Ala)-diphospho- undecaprenol + UDP-N-acetylglucosamine <-> Undecaprenyl-diphospho-N-acetylmuramoyl-(N-acetylglucosamine)-L-alanyl-gamma-D-glutamyl-L-lysyl-D-alanyl-D-alanine + UDP in the cytosol. Udp-N-Acetyl-D-Glucosamine:N-Acetyl-Alpha-D-Muramyl(Oyl-L-Ala-Gamma-D-Glu-L-Lys-D-Ala-D-Ala)-Diphosphoundecaprenol 4-Beta-N-Acetylglucosaminlytransferase (EC 2.4.1.227), encoded by smf:Smon_0029.

Genes: smf:Smon_0025, kim:G3T16_04170, smf:Smon_0029, smf:Smon_1407, smf:Smon_0026